Heavy Metal Tolerance in an organism or community that the file does not name
Subsystem of 12842 (SBRG/Pseudomonas_putida_GEMs), a genome-scale metabolic model of an organism or community that the file does not name. It holds 12 reactions and 11 genes.
The model file names no subsystems; reactions are grouped by the subsystem or pathway that their identifiers have in BiGG, VMH, KEGG or MetaCyc, so a group may be only a fragment of its pathway.

1. arsenite transporter via proton antiport periplasm
   Arsenite [cytosol] + H+ [compartment p] => Arsenite [compartment p] + H+ [cytosol]
   Genes: PP_1929 or PP_2717

2. cadmium Cd2 transport out via proton antiport cytosolexternal
   Cadmium [cytosol] + H+ [compartment p] => Cadmium [extracellular space] + H+ [cytosol]
   Genes: PP_0043 and PP_0044 and PP_0045

3. cadmium Cd2 transport out via proton antiport periplasmexternal
   Cadmium [compartment p] + H+ [compartment p] => Cadmium [extracellular space] + H+ [cytosol]
   Genes: PP_0043 and PP_0044 and PP_0045

4. Chromate reductase
   Chromate + 2 H+ + 2 NADH + 2 O2 => Chromite + 2 Hydrogen peroxide + 2 NAD+ + Superoxide anion  (cytosol)
   Genes: PP_4138

5. Chromate reductase
   Chromate + 2 H+ + 2 NADPH + 2 O2 => Chromite + 2 Hydrogen peroxide + 2 NADP+ + Superoxide anion  (cytosol)
   Genes: PP_4138

6. Lead Pb2 ABC transporter efflux periplasm
   ATP [cytosol] + H2O [cytosol] + Pb2 [cytosol] => ADP [cytosol] + H+ [cytosol] + Pb2 [compartment p] + Phosphate [cytosol]
   Genes: PP_5139

7. Lead Pb2 transport out via proton antiport periplasmexternal
   H+ [compartment p] + Pb2 [compartment p] => H+ [cytosol] + Pb2 [extracellular space]
   Genes: PP_0043 and PP_0044 and PP_0045

8. Lead Pb2 transport out via proton antiport cytosolexternal
   H+ [compartment p] + Pb2 [cytosol] => H+ [cytosol] + Pb2 [extracellular space]
   Genes: PP_0043 and PP_0044 and PP_0045

9. antimonite transporter via proton antiport periplasm
   H+ [compartment p] + Antimonite [cytosol] => H+ [cytosol] + Antimonite [compartment p]
   Genes: PP_2717 or PP_1929

10. zinc Zn2 transport out via proton antiport cytosolexternal
   H+ [compartment p] + Zinc [cytosol] => H+ [cytosol] + Zinc [extracellular space]
   Genes: (PP_0043 and PP_0044 and PP_0045) or (PP_2410 and PP_2409 and PP_2408)

11. zinc Zn2 transport out via proton antiport periplasmexternal
   H+ [compartment p] + Zinc [compartment p] => H+ [cytosol] + Zinc [extracellular space]
   Genes: (PP_0043 and PP_0044 and PP_0045) or (PP_2410 and PP_2409 and PP_2408)

12. Copper Cu2 transport out via proton antiport periplasm
   Copper [cytosol] + H+ [compartment p] + Potassium [compartment p] => Copper [compartment p] + H+ [cytosol] + Potassium [cytosol]
   Genes: PP_0026

Genes: PP_1929, PP_2717, PP_0043, PP_0044, PP_0045, PP_4138, PP_5139, PP_2410, PP_2409, PP_2408, PP_0026